lane121s003984_bin.1.p (franciscozorrilla/soil_auxo): Glycerolipid metabolism
Organism: an organism or community that the file does not name
3 reactions and 3 genes.
The model file names no subsystems; reactions are grouped by the subsystem or pathway that their identifiers have in BiGG, VMH, KEGG or MetaCyc, so a group may be only a fragment of its pathway.

- D-Glyceraldehyde + H+ + Nicotinamide adenine dinucleotide phosphate - reduced ⇌ Glycerol + Nicotinamide adenine dinucleotide phosphate in the cytosol. Alcohol dehydrogenase  glycerol  NADP (EC 1.1.1.2, 1.1.1.21, 1.1.1.372, 1.1.1.72), encoded by NODE_1_length_1100848_cov_125_482903_689.
- ATP + Dihydroxyacetone → ADP + Dihydroxyacetone phosphate + H+ in the cytosol. Dihydroxyacetone kinase (EC 2.7.1.29), encoded by NODE_4_length_485317_cov_127_799167_293.
- D-Glyceraldehyde + H2O + Nicotinamide adenine dinucleotide → (R)-Glycerate + 2 H+ + Nicotinamide adenine dinucleotide - reduced in the cytosol. D-Glyceraldehyde dehydrogenase (EC 1.2.1.3), encoded by NODE_4_length_485317_cov_127_799167_38.